One subsystem of Anaeromyxobacter_dehalogenans_2CP-C_SEED_model (yw595/SEED), a genome-scale metabolic model of Anaeromyxobacter dehalogenans: 6 reactions and 4 genes.

- Phosphate + H+ + Deoxyguanosine <-> Guanine + deoxyribose-1-phosphate in the cytosol. Deoxyguanosine:orthophosphate ribosyltransferase (EC 2.4.2.4), encoded by peg.616.
- Phosphate + H+ + Deoxyadenosine <-> Adenine + deoxyribose-1-phosphate in the cytosol. Deoxyadenosine:orthophosphate ribosyltransferase (EC 2.4.2.4), encoded by peg.616.
- deoxyribose-1-phosphate <-> deoxyribose-5-phosphate in the cytosol. 2-Deoxy-D-ribose 1-phosphate 1,5-phosphomutase (EC 5.4.2.7), encoded by peg.902.
- deoxyribose-5-phosphate <-> Acetaldehyde + Glyceraldehyde3-phosphate in the cytosol. 2-Deoxy-D-ribose-5-phosphate acetaldehyde-lyase (EC 4.1.2.4), encoded by peg.901.
- Phosphate + H+ + Deoxyuridine <-> Uracil + deoxyribose-1-phosphate in the cytosol. deoxyuridine:orthophosphate 2-deoxy-D-ribosyltransferase (EC 2.4.2.1), encoded by peg.615 and peg.616.
- Ribose 1-phosphate <-> ribose-5-phosphate in the cytosol. D-Ribose 1,5-phosphomutase (EC 5.4.2.7), encoded by peg.902.

Genes: peg.616, peg.902, peg.901, peg.615

Subsystem: Deoxyribose and Deoxynucleoside Catabolism